Thiamine metabolism in Enterococcus faecalis UAA905
Subsystem of AGORA2 Enterococcus faecalis UAA905, a genome-scale metabolic model of Enterococcus faecalis UAA905, version 2.01. It holds 9 reactions and 11 genes.

1. tRNA uracil 4-sulfurtransferase (THII)
   Adenylyl-[ThiS protein] + S-sulfanylcysteine-[IscS protein] + NADPH <-> AMP + HS-[IscS protein] + NADP+ + Thiocarboxy-[ThiS protein]  (cytosol)
   Genes: 1157374.3.2397_15.peg

2. thiazole phosphate synthesis (THZPSN)
   ATP + L-cysteine + 1-deoxy-D-xylulose 5-phosphate + L-tyrosine -> 4-Hydroxy-benzyl alcohol + 4-Methyl-5-(2-phosphoethyl)-thiazole + L-alanine + AMP + CO2 + H2O + H+ + Diphosphate  (cytosol)
   Genes: unknown gene and (SCO_RS13965 or SCO_RS12565) and unknown gene and SCO_RS0102920 and unknown genes

3. thiamine-phosphate diphosphorylase (TMPPP), EC 2.5.1.3
   2-Methyl-4-amino-5-hydroxymethylpyrimidine diphosphate + 4-Methyl-5-(2-phosphoethyl)-thiazole + H+ -> Diphosphate + Thiamin monophosphate  (cytosol)
   Genes: SCO_RS14930

4. Thiamine-phosphate diphosphorylase (TMPPP_1)
   2-Methyl-4-amino-5-hydroxymethylpyrimidine diphosphate + 4-Methyl-5-[2-(phosphonooxy)ethyl]-1,3-thiazole-2-carboxylate + 2 H+ <-> CO2 + Diphosphate + Thiamin monophosphate  (cytosol)
   Genes: 1157374.3.2295_5.peg

5. Thiamin Pyrophosphokinase (Ec 2.7.6.2) (TMDPK)
   ATP + Thiamin -> AMP + H+ + Thiamine diphosphate  (cytosol)
   Genes: SCO_RS16210

6. thiaminase (TMN), EC 3.5.99.2
   H2O + Thiamin -> 4-Amino-5-hydroxymethyl-2-methylpyrimidine + 4-Methyl-5-(2-hydroxyethyl)-thiazole + H+  (cytosol)
   Genes: SCO_RS14885

7. hydroxymethylpyrimidine kinase (ATP) (HMPK1), EC 2.7.1.49
   4-Amino-5-hydroxymethyl-2-methylpyrimidine + ATP -> 4-Amino-2-methyl-5-phosphomethylpyrimidine + ADP + H+  (cytosol)
   Genes: SCO_RS14925

8. phosphomethylpyrimidine kinase (PMPK), EC 2.7.4.7
   4-Amino-2-methyl-5-phosphomethylpyrimidine + ATP -> 2-Methyl-4-amino-5-hydroxymethylpyrimidine diphosphate + ADP  (cytosol)
   Genes: 1157374.3.2294_18.peg

9. hydroxyethylthiazole kinase (HETZK), EC 2.7.1.50
   4-Methyl-5-(2-hydroxyethyl)-thiazole + ATP -> 4-Methyl-5-(2-phosphoethyl)-thiazole + ADP + H+  (cytosol)
   Genes: SCO_RS14935